One subsystem of model (MSBIDynamics/HMPV-Host-VBOF), a genome-scale metabolic model of Homo sapiens: 5 reactions and 47 genes (part 1 of 2).
The model file names no subsystems; reactions are grouped by the subsystem or pathway that their identifiers have in BiGG, VMH, KEGG or MetaCyc, so a group may be only a fragment of its pathway.

1. ATP synthase (four protons for one ATP), EC 3.6.3.14
   ADP [mitochondria] + 4 H+ [cytosol] + Phosphate [mitochondria] => ATP [mitochondria] + H2O [mitochondria] + 3 H+ [mitochondria]
   Genes: ((ATP5PF and ATP5MF and NSF and ATP5PD and ATP5MC2 and ATP5ME and ATP5PB and ATP5MG) or (ATP5PB and ATP5PD and ATP5MC1 and NSF and ATP5PF and ATP5MF and ATP5MG and ATP5ME) or (ATP5PD and ATP5MC3 and ATP5MF and NSF and ATP5MG and ATP5PF and ATP5PB and ATP5ME) or (ATP5PF and NSF and ATP5MC3 and ATP5PD and ATP5PB and ATP5ME and ATP5MF and ATP5MG) or (ATP5MF and ATP5MG and ATP5ME and ATP5PF and ATP5PB and ATP5PD and ATP5MC1 and NSF) or (ATP5PF and ATP5ME and ATP5PB and ATP5MG and ATP5MF and NSF and ATP5PD and ATP5MC1) or (ATP5PB and ATP5PD and NSF and ATP5MF and ATP5MG and ATP5ME and ATP5PF and ATP5MC2) or (ATP5ME and ATP5PF and ATP5MG and ATP5MC1 and NSF and ATP5MF and ATP5PB and ATP5PD) or (ATP5PB and ATP5PD and NSF and ATP5PF and ATP5MF and ATP5MG and ATP5ME and ATP5MC2) or (ATP5PF and ATP5ME and ATP5MC2 and ATP5MG and NSF and ATP5MF and ATP5PD and ATP5PB) or (ATP5PF and ATP5MC2 and ATP5ME and ATP5MG and ATP5MF and NSF and ATP5PD and ATP5PB) or (ATP5ME and ATP5PF and ATP5MF and ATP5MG and NSF and ATP5MC3 and ATP5PB and ATP5PD) or (ATP5MG and ATP5PB and ATP5ME and ATP5MC2 and ATP5PD and NSF and ATP5MF and ATP5PF) or (ATP5PD and ATP5PB and ATP5PF and NSF and ATP5MF and ATP5MG and ATP5MC2 and ATP5ME) or (NSF and ATP5MC1 and ATP5PD and ATP5ME and ATP5PB and ATP5MF and ATP5PF and ATP5MG) or (ATP5MG and ATP5MF and ATP5MC3 and ATP5ME and ATP5PD and ATP5PB and ATP5PF and NSF) or (ATP5MF and ATP5MG and ATP5PF and ATP5ME and ATP5MC2 and ATP5PD and ATP5PB and NSF) or (ATP5PD and NSF and ATP5MC1 and ATP5MG and ATP5PF and ATP5MF and ATP5ME and ATP5PB) or (ATP5PD and ATP5MC1 and NSF and ATP5PF and ATP5MF and ATP5MG and ATP5PB and ATP5ME) or (ATP5MG and ATP5PF and ATP5PB and ATP5ME and ATP5MC3 and ATP5PD and ATP5MF and NSF) or (ATP5PF and ATP5ME and ATP5MG and ATP5MF and NSF and ATP5PD and ATP5MC3 and ATP5PB) or (ATP5PB and ATP5PD and ATP5MC1 and NSF and ATP5PF and ATP5MF and ATP5MG and ATP5ME) or (ATP5PB and ATP5PD and NSF and ATP5MF and ATP5MG and ATP5ME and ATP5PF and ATP5MC2) or (ATP5ME and ATP5PB and ATP5MC3 and ATP5MF and ATP5MG and NSF and ATP5PF and ATP5PD) or (ATP5PF and ATP5ME and ATP5MG and ATP5MF and NSF and ATP5PD and ATP5MC3 and ATP5PB) or (ATP5PD and ATP5MC1 and ATP5PB and NSF and ATP5MG and ATP5MF and ATP5ME and ATP5PF) or (ATP5PF and NSF and ATP5PD and ATP5MC3 and ATP5ME and ATP5PB and ATP5MF and ATP5MG) or (ATP5PB and ATP5ME and ATP5MC3 and ATP5PF and ATP5MG and NSF and ATP5MF and ATP5PD) or (ATP5ME and ATP5MG and NSF and ATP5PF and ATP5MF and ATP5MC3 and ATP5PB and ATP5PD) or (ATP5MF and ATP5PF and ATP5MG and ATP5ME and ATP5PD and ATP5PB and ATP5MC3 and NSF) or (ATP5MF and ATP5MG and ATP5MC3 and ATP5ME and ATP5PD and ATP5PB and ATP5PF and NSF) or (ATP5ME and ATP5PF and ATP5MC2 and ATP5MF and ATP5MG and NSF and ATP5PB and ATP5PD) or (ATP5ME and ATP5PF and ATP5MF and ATP5MG and NSF and ATP5PB and ATP5PD and ATP5MC3) or (NSF and ATP5PD and ATP5MC3 and ATP5PB and ATP5ME and ATP5MG and ATP5PF and ATP5MF) or (ATP5MF and NSF and ATP5PD and ATP5PB and ATP5MC3 and ATP5PF and ATP5ME and ATP5MG) or (ATP5MG and ATP5ME and ATP5PB and ATP5PF and ATP5MC3 and ATP5PD and NSF and ATP5MF) or (ATP5PB and ATP5ME and ATP5MF and ATP5MG and NSF and ATP5PF and ATP5MC1 and ATP5PD) or (ATP5MC2 and ATP5ME and ATP5PB and ATP5MG and ATP5MF and ATP5PF and NSF and ATP5PD) or (ATP5MC2 and ATP5PB and ATP5ME and ATP5MG and ATP5MF and ATP5PF and NSF and ATP5PD) or (ATP5MC3 and ATP5PD and NSF and ATP5PF and ATP5MG and ATP5MF and ATP5PB and ATP5ME) or (ATP5ME and ATP5MG and NSF and ATP5PF and ATP5MC1 and ATP5MF and ATP5PD and ATP5PB) or (ATP5PF and ATP5MG and ATP5ME and ATP5PD and ATP5PB and ATP5MC1 and NSF and ATP5MF) or (ATP5PF and NSF and ATP5PD and ATP5PB and ATP5MC3 and ATP5ME and ATP5MF and ATP5MG) or (ATP5MF and ATP5PF and ATP5MG and ATP5ME and ATP5MC2 and ATP5PB and ATP5PD and NSF) or (ATP5PD and ATP5PB and ATP5PF and ATP5MF and NSF and ATP5MG and ATP5MC3 and ATP5ME) or (NSF and ATP5MF and ATP5PD and ATP5PB and ATP5ME and ATP5MC2 and ATP5PF and ATP5MG) or (ATP5PD and ATP5MF and ATP5PF and NSF and ATP5MG and ATP5MC3 and ATP5PB and ATP5ME) or (ATP5PD and ATP5PB and NSF and ATP5MG and ATP5MF and ATP5MC2 and ATP5ME and ATP5PF) or (ATP5MG and ATP5MF and ATP5MC3 and ATP5ME and ATP5PB and ATP5PD and ATP5PF and NSF) or (NSF and ATP5PF and ATP5PD and ATP5MC1 and ATP5ME and ATP5PB and ATP5MG and ATP5MF) or (ATP5MF and NSF and ATP5PD and ATP5PB and ATP5MC3 and ATP5PF and ATP5ME and ATP5MG) or (ATP5MF and ATP5MG and ATP5MC2 and ATP5PB and ATP5ME and ATP5PD and NSF and ATP5PF) or (ATP5PD and ATP5PB and NSF and ATP5PF and ATP5MG and ATP5MF and ATP5MC2 and ATP5ME) or (NSF and ATP5MF and ATP5PB and ATP5PD and ATP5PF and ATP5ME and ATP5MC2 and ATP5MG) or (ATP5MG and ATP5ME and ATP5PB and ATP5MC3 and ATP5PD and NSF and ATP5PF and ATP5MF) or (ATP5PB and ATP5PD and ATP5MF and ATP5PF and NSF and ATP5MG and ATP5MC3 and ATP5ME) or (NSF and ATP5PF and ATP5MC1 and ATP5PD and ATP5PB and ATP5ME and ATP5MF and ATP5MG) or (ATP5MF and NSF and ATP5PF and ATP5PD and ATP5PB and ATP5MC3 and ATP5ME and ATP5MG) or (ATP5ME and ATP5MF and ATP5MG and NSF and ATP5PF and ATP5MC3 and ATP5PB and ATP5PD) or (ATP5PB and ATP5MC3 and ATP5PD and ATP5PF and NSF and ATP5MF and ATP5MG and ATP5ME) or (ATP5PB and ATP5PD and ATP5MF and ATP5PF and NSF and ATP5MG and ATP5MC2 and ATP5ME) or (NSF and ATP5PF and ATP5MF and ATP5PD and ATP5PB and ATP5ME and ATP5MC2 and ATP5MG) or (ATP5ME and ATP5MF and ATP5MG and ATP5PF and NSF and ATP5PD and ATP5PB and ATP5MC1) or (ATP5MF and ATP5MG and ATP5PF and ATP5ME and ATP5MC3 and ATP5PB and ATP5PD and NSF) or (ATP5PB and ATP5PD and ATP5MC1 and NSF and ATP5MF and ATP5MG and ATP5PF and ATP5ME) or (NSF and ATP5PD and ATP5PB and ATP5ME and ATP5PF and ATP5MC2 and ATP5MF and ATP5MG) or (ATP5PD and ATP5MC1 and NSF and ATP5MF and ATP5PF and ATP5MG and ATP5ME and ATP5PB) or (ATP5ME and ATP5MF and ATP5MG and ATP5PF and NSF and ATP5PB and ATP5PD and ATP5MC1) or (ATP5ME and ATP5MG and ATP5MF and NSF and ATP5PF and ATP5MC1 and ATP5PD and ATP5PB) or (ATP5ME and ATP5MG and ATP5PF and ATP5MF and NSF and ATP5MC3 and ATP5PD and ATP5PB) or (ATP5MF and ATP5MG and ATP5ME and ATP5MC1 and ATP5PD and ATP5PB and ATP5PF and NSF) or (ATP5PB and ATP5PD and NSF and ATP5PF and ATP5MF and ATP5MG and ATP5ME and ATP5MC2) or (ATP5ME and ATP5MF and ATP5MG and ATP5PF and ATP5MC1 and NSF and ATP5PD and ATP5PB) or (NSF and ATP5MC1 and ATP5PB and ATP5PD and ATP5ME and ATP5PF and ATP5MF and ATP5MG) or (ATP5PD and ATP5PB and ATP5MF and NSF and ATP5MC1 and ATP5MG and ATP5ME and ATP5PF) or (ATP5ME and ATP5PF and ATP5MG and ATP5MF and NSF and ATP5PD and ATP5MC1 and ATP5PB) or (NSF and ATP5MC3 and ATP5PD and ATP5PB and ATP5ME and ATP5PF and ATP5MF and ATP5MG) or (ATP5MG and ATP5ME and ATP5PF and ATP5MC3 and ATP5PB and ATP5PD and NSF and ATP5MF) or (ATP5PB and ATP5MC3 and ATP5PD and NSF and ATP5MG and ATP5MF and ATP5ME and ATP5PF) or (ATP5PF and ATP5ME and ATP5MG and ATP5MF and NSF and ATP5PD and ATP5MC3 and ATP5PB) or (ATP5PB and ATP5PD and NSF and ATP5PF and ATP5MC1 and ATP5MG and ATP5MF and ATP5ME) or (ATP5MG and ATP5MF and ATP5PF and ATP5ME and ATP5PD and ATP5PB and ATP5MC1 and NSF) or (ATP5PF and NSF and ATP5MF and ATP5PB and ATP5PD and ATP5ME and ATP5MC2 and ATP5MG) or (ATP5ME and ATP5PF and ATP5MC2 and ATP5MF and ATP5MG and NSF and ATP5PB and ATP5PD) or (ATP5MF and NSF and ATP5PD and ATP5MC3 and ATP5PB and ATP5ME and ATP5PF and ATP5MG) or (ATP5PB and ATP5MC3 and ATP5PD and NSF and ATP5MF and ATP5PF and ATP5MG and ATP5ME) or (ATP5PD and ATP5MC3 and ATP5PB and ATP5MF and NSF and ATP5PF and ATP5MG and ATP5ME) or (ATP5MG and ATP5ME and ATP5MC2 and ATP5PB and ATP5PD and NSF and ATP5MF and ATP5PF) or (NSF and ATP5MC1 and ATP5PD and ATP5PB and ATP5ME and ATP5PF and ATP5MG and ATP5MF) or (ATP5PD and NSF and ATP5MC1 and ATP5PF and ATP5MG and ATP5MF and ATP5ME and ATP5PB) or (ATP5ME and ATP5MC2 and ATP5PF and ATP5MG and NSF and ATP5MF and ATP5PB and ATP5PD) or (ATP5MF and ATP5MG and ATP5MC2 and ATP5ME and ATP5PF and ATP5PB and ATP5PD and NSF) or (ATP5PD and ATP5PF and NSF and ATP5MF and ATP5MG and ATP5ME and ATP5PB and ATP5MC2) or (ATP5MC3 and ATP5ME and ATP5PF and ATP5MG and ATP5MF and NSF and ATP5PD and ATP5PB) or (ATP5ME and ATP5MG and NSF and ATP5PF and ATP5MF and ATP5PB and ATP5MC3 and ATP5PD) or (ATP5PD and ATP5PB and NSF and ATP5MF and ATP5PF and ATP5MG and ATP5ME and ATP5MC2) or (ATP5MF and ATP5MG and ATP5ME and ATP5PB and ATP5PD and ATP5MC3 and NSF and ATP5PF) or (NSF and ATP5PB and ATP5PD and ATP5MC3 and ATP5PF and ATP5ME and ATP5MG and ATP5MF) or (ATP5PB and ATP5PD and NSF and ATP5MF and ATP5MG and ATP5PF and ATP5ME and ATP5MC3) or (ATP5MG and ATP5MC3 and ATP5ME and ATP5PD and ATP5PB and ATP5PF and ATP5MF and NSF) or (ATP5MF and ATP5MG and ATP5MC2 and ATP5PB and ATP5ME and ATP5PD and ATP5PF and NSF) or (NSF and ATP5PF and ATP5MC3 and ATP5PD and ATP5ME and ATP5PB and ATP5MG and ATP5MF) or (ATP5MF and ATP5PF and ATP5MG and ATP5PB and ATP5ME and ATP5PD and ATP5MC1 and NSF) or (ATP5PB and ATP5PD and ATP5MC1 and NSF and ATP5PF and ATP5MF and ATP5MG and ATP5ME) or (ATP5PF and ATP5PB and ATP5ME and ATP5MG and ATP5MF and NSF and ATP5MC1 and ATP5PD) or (ATP5PD and NSF and ATP5MF and ATP5PF and ATP5MG and ATP5PB and ATP5ME and ATP5MC2) or (ATP5MC1 and ATP5PD and ATP5PB and NSF and ATP5MF and ATP5MG and ATP5PF and ATP5ME) or (ATP5ME and ATP5MC2 and ATP5MG and ATP5MF and NSF and ATP5PF and ATP5PB and ATP5PD) or (ATP5PD and NSF and ATP5PF and ATP5MF and ATP5MG and ATP5ME and ATP5PB and ATP5MC3) or (ATP5PD and ATP5MF and NSF and ATP5PF and ATP5MC1 and ATP5MG and ATP5ME and ATP5PB) or (ATP5ME and ATP5MG and ATP5MC1 and NSF and ATP5PF and ATP5MF and ATP5PB and ATP5PD) or (ATP5MF and ATP5MG and ATP5PF and ATP5PB and ATP5ME and ATP5MC3 and ATP5PD and NSF) or (ATP5PD and ATP5PB and NSF and ATP5PF and ATP5MG and ATP5MF and ATP5MC2 and ATP5ME) or (ATP5PF and ATP5ME and ATP5MG and NSF and ATP5MF and ATP5MC3 and ATP5PB and ATP5PD) or (ATP5PF and NSF and ATP5MC3 and ATP5PD and ATP5PB and ATP5ME and ATP5MG and ATP5MF) or (ATP5PD and ATP5MC1 and NSF and ATP5PF and ATP5MF and ATP5MG and ATP5PB and ATP5ME) or (ATP5PF and ATP5ME and ATP5MF and ATP5MG and NSF and ATP5MC1 and ATP5PB and ATP5PD) or (ATP5MF and ATP5MG and ATP5ME and ATP5PD and ATP5PB and ATP5MC3 and ATP5PF and NSF) or (ATP5MG and ATP5ME and ATP5MC1 and ATP5PD and ATP5PB and ATP5MF and ATP5PF and NSF) or (NSF and ATP5PD and ATP5MC1 and ATP5PF and ATP5ME and ATP5PB and ATP5MG and ATP5MF) or (NSF and ATP5PB and ATP5PD and ATP5MC3 and ATP5PF and ATP5ME and ATP5MF and ATP5MG) or (ATP5PB and ATP5PD and NSF and ATP5MF and ATP5MG and ATP5PF and ATP5ME and ATP5MC2) or (ATP5ME and ATP5MF and ATP5MG and ATP5PF and NSF and ATP5PB and ATP5PD and ATP5MC3) or (ATP5MG and ATP5MC3 and ATP5ME and ATP5PB and ATP5PD and ATP5MF and NSF and ATP5PF) or (ATP5MF and ATP5PF and NSF and ATP5PD and ATP5PB and ATP5MC3 and ATP5ME and ATP5MG) or (ATP5MG and ATP5ME and ATP5PF and ATP5MC1 and ATP5PB and ATP5PD and NSF and ATP5MF) or (ATP5MC2 and ATP5ME and ATP5MF and ATP5MG and ATP5PF and NSF and ATP5PB and ATP5PD) or (ATP5MG and ATP5MF and ATP5PF and ATP5ME and ATP5MC2 and ATP5PB and ATP5PD and NSF) or (ATP5PF and ATP5PB and ATP5ME and ATP5MG and ATP5MF and NSF and ATP5PD and ATP5MC3) or (NSF and ATP5PF and ATP5MC3 and ATP5PB and ATP5PD and ATP5ME and ATP5MF and ATP5MG) or (NSF and ATP5PF and ATP5MF and ATP5MC3 and ATP5PB and ATP5PD and ATP5ME and ATP5MG) or (NSF and ATP5PB and ATP5PD and ATP5MC3 and ATP5ME and ATP5PF and ATP5MF and ATP5MG) or (ATP5ME and ATP5MG and ATP5PF and ATP5MF and NSF and ATP5MC1 and ATP5PD and ATP5PB) or (ATP5MG and ATP5MF and ATP5ME and ATP5PB and ATP5PD and ATP5MC1 and NSF and ATP5PF) or (ATP5ME and ATP5PB and ATP5MG and ATP5PF and ATP5MF and NSF and ATP5PD and ATP5MC1) or (ATP5ME and ATP5PF and ATP5MC3 and ATP5MF and ATP5MG and NSF and ATP5PB and ATP5PD) or (ATP5PB and ATP5ME and ATP5PF and ATP5MF and ATP5MG and NSF and ATP5MC3 and ATP5PD) or (ATP5PF and NSF and ATP5PD and ATP5PB and ATP5MC3 and ATP5ME and ATP5MF and ATP5MG) or (ATP5ME and ATP5PB and ATP5PF and ATP5MG and NSF and ATP5MC1 and ATP5MF and ATP5PD) or (ATP5PF and ATP5PB and ATP5ME and ATP5MC2 and ATP5MF and ATP5MG and NSF and ATP5PD) or (ATP5PD and ATP5PB and ATP5PF and NSF and ATP5MG and ATP5MF and ATP5MC2 and ATP5ME) or (ATP5MF and NSF and ATP5PD and ATP5PB and ATP5MC3 and ATP5ME and ATP5PF and ATP5MG) or (ATP5PD and ATP5PB and NSF and ATP5PF and ATP5MG and ATP5MF and ATP5MC3 and ATP5ME) or (ATP5MC1 and NSF and ATP5PD and ATP5PB and ATP5ME and ATP5PF and ATP5MF and ATP5MG) or (ATP5PD and ATP5MC3 and NSF and ATP5PF and ATP5MF and ATP5MG and ATP5PB and ATP5ME) or (ATP5PD and NSF and ATP5PF and ATP5MG and ATP5MF and ATP5MC2 and ATP5PB and ATP5ME) or (NSF and ATP5PF and ATP5MF and ATP5PB and ATP5PD and ATP5ME and ATP5MC2 and ATP5MG) or (ATP5MC3 and ATP5ME and ATP5PB and ATP5MF and ATP5MG and ATP5PF and NSF and ATP5PD) or (ATP5MC1 and ATP5PD and ATP5PB and ATP5MF and NSF and ATP5MG and ATP5PF and ATP5ME) or (ATP5PD and NSF and ATP5MF and ATP5MG and ATP5MC2 and ATP5ME and ATP5PF and ATP5PB) or (ATP5ME and ATP5PF and ATP5MG and NSF and ATP5MF and ATP5PB and ATP5MC3 and ATP5PD) or (ATP5PD and ATP5MF and NSF and ATP5MC1 and ATP5PF and ATP5MG and ATP5ME and ATP5PB) or (ATP5MF and NSF and ATP5PF and ATP5PD and ATP5PB and ATP5MC2 and ATP5ME and ATP5MG) or (ATP5PF and NSF and ATP5MC1 and ATP5PD and ATP5PB and ATP5ME and ATP5MG and ATP5MF) or (ATP5MC3 and ATP5ME and ATP5MF and ATP5PF and ATP5MG and NSF and ATP5PB and ATP5PD) or (ATP5ME and ATP5PB and ATP5MG and NSF and ATP5PF and ATP5MF and ATP5MC3 and ATP5PD) or (ATP5PD and NSF and ATP5MF and ATP5MG and ATP5PB and ATP5ME and ATP5MC3 and ATP5PF) or (NSF and ATP5PB and ATP5PD and ATP5MC3 and ATP5PF and ATP5ME and ATP5MF and ATP5MG) or (ATP5PD and ATP5PB and ATP5PF and NSF and ATP5MC1 and ATP5MG and ATP5MF and ATP5ME) or (ATP5MF and ATP5MG and ATP5MC2 and ATP5PF and ATP5PB and ATP5ME and ATP5PD and NSF) or (ATP5PF and NSF and ATP5MC3 and ATP5PD and ATP5PB and ATP5ME and ATP5MF and ATP5MG) or (NSF and ATP5PF and ATP5MC3 and ATP5PD and ATP5PB and ATP5ME and ATP5MF and ATP5MG) or (NSF and ATP5PD and ATP5MC3 and ATP5PB and ATP5ME and ATP5PF and ATP5MG and ATP5MF) or (ATP5MG and ATP5MF and ATP5MC2 and ATP5ME and ATP5PB and ATP5PD and ATP5PF and NSF) or (ATP5MG and ATP5MF and ATP5PF and ATP5PB and ATP5ME and ATP5MC1 and ATP5PD and NSF) or (ATP5PD and ATP5MF and NSF and ATP5MG and ATP5PF and ATP5MC3 and ATP5PB and ATP5ME) or (ATP5ME and ATP5MC2 and ATP5MG and NSF and ATP5MF and ATP5PF and ATP5PB and ATP5PD) or (ATP5MF and ATP5PF and ATP5MG and ATP5MC2 and ATP5ME and ATP5PD and ATP5PB and NSF) or (ATP5PD and ATP5PB and ATP5MC3 and ATP5MF and NSF and ATP5MG and ATP5PF and ATP5ME) or (ATP5ME and ATP5PB and ATP5MG and ATP5PF and NSF and ATP5MC1 and ATP5MF and ATP5PD) or (ATP5ME and ATP5MC3 and ATP5MF and ATP5MG and NSF and ATP5PF and ATP5PB and ATP5PD) or (NSF and ATP5MC3 and ATP5PB and ATP5PD and ATP5ME and ATP5PF and ATP5MF and ATP5MG) or (NSF and ATP5PF and ATP5PB and ATP5PD and ATP5MC3 and ATP5ME and ATP5MF and ATP5MG) or (NSF and ATP5PF and ATP5PB and ATP5PD and ATP5ME and ATP5MC3 and ATP5MF and ATP5MG) or (NSF and ATP5PD and ATP5PB and ATP5MC2 and ATP5PF and ATP5ME and ATP5MF and ATP5MG) or (ATP5PB and ATP5PD and NSF and ATP5PF and ATP5MF and ATP5MG and ATP5ME and ATP5MC3) or (ATP5MG and ATP5PF and ATP5ME and ATP5PD and ATP5MC3 and ATP5PB and ATP5MF and NSF) or (ATP5PF and NSF and ATP5PD and ATP5MC2 and ATP5PB and ATP5ME and ATP5MG and ATP5MF) or (NSF and ATP5MC1 and ATP5PD and ATP5PB and ATP5PF and ATP5ME and ATP5MG and ATP5MF) or (NSF and ATP5PD and ATP5PB and ATP5PF and ATP5MC2 and ATP5ME and ATP5MG and ATP5MF) or (ATP5MG and ATP5ME and ATP5PF and ATP5MC3 and ATP5PB and ATP5PD and NSF and ATP5MF) or (ATP5PD and ATP5MC3 and NSF and ATP5PF and ATP5MF and ATP5MG and ATP5PB and ATP5ME) or (ATP5MG and ATP5ME and ATP5PD and ATP5MC3 and ATP5PB and ATP5PF and ATP5MF and NSF) or (ATP5MC3 and ATP5PD and NSF and ATP5PF and ATP5MF and ATP5MG and ATP5PB and ATP5ME) or (ATP5MG and ATP5ME and ATP5PD and ATP5MC3 and ATP5PB and ATP5MF and NSF and ATP5PF) or (ATP5PD and NSF and ATP5MG and ATP5MF and ATP5PF and ATP5MC3 and ATP5ME and ATP5PB) or (NSF and ATP5PD and ATP5MC3 and ATP5PB and ATP5PF and ATP5ME and ATP5MF and ATP5MG) or (NSF and ATP5PB and ATP5PD and ATP5ME and ATP5PF and ATP5MC2 and ATP5MF and ATP5MG) or (ATP5PF and NSF and ATP5MC1 and ATP5PD and ATP5ME and ATP5PB and ATP5MF and ATP5MG) or (NSF and ATP5PF and ATP5PD and ATP5PB and ATP5MC3 and ATP5ME and ATP5MG and ATP5MF) or (ATP5PD and ATP5PB and ATP5MF and ATP5PF and NSF and ATP5MG and ATP5MC2 and ATP5ME) or (NSF and ATP5PF and ATP5MF and ATP5PD and ATP5ME and ATP5PB and ATP5MC2 and ATP5MG) or (ATP5PF and ATP5ME and ATP5MG and ATP5MF and NSF and ATP5PB and ATP5PD and ATP5MC3) or (NSF and ATP5MF and ATP5PB and ATP5PD and ATP5ME and ATP5MC2 and ATP5PF and ATP5MG) or (ATP5PF and ATP5ME and ATP5MG and ATP5MF and NSF and ATP5MC1 and ATP5PD and ATP5PB) or (NSF and ATP5MC1 and ATP5PD and ATP5PF and ATP5PB and ATP5ME and ATP5MF and ATP5MG) or (ATP5PB and ATP5PF and ATP5ME and ATP5MF and ATP5MG and ATP5MC1 and NSF and ATP5PD) or (ATP5MF and ATP5MG and ATP5ME and ATP5MC2 and ATP5PB and ATP5PD and NSF and ATP5PF) or (ATP5MC2 and ATP5ME and ATP5MF and ATP5MG and ATP5PF and NSF and ATP5PD and ATP5PB) or (ATP5ME and ATP5PB and ATP5PF and ATP5MC2 and ATP5MG and NSF and ATP5MF and ATP5PD) or (ATP5MF and ATP5MG and ATP5ME and ATP5PB and ATP5PD and NSF and ATP5PF and ATP5MC1) or (NSF and ATP5MC3 and ATP5PD and ATP5PB and ATP5PF and ATP5ME and ATP5MG and ATP5MF) or (ATP5ME and ATP5MC2 and ATP5MF and ATP5MG and NSF and ATP5PF and ATP5PB and ATP5PD) or (ATP5ME and ATP5PF and ATP5MF and ATP5MG and NSF and ATP5PB and ATP5PD and ATP5MC1) or (NSF and ATP5PD and ATP5PB and ATP5MC3 and ATP5PF and ATP5ME and ATP5MG and ATP5MF) or (NSF and ATP5PD and ATP5MC3 and ATP5ME and ATP5PF and ATP5PB and ATP5MF and ATP5MG) or (ATP5ME and ATP5PB and ATP5MG and ATP5PF and NSF and ATP5MF and ATP5MC3 and ATP5PD) or (ATP5MF and ATP5MG and ATP5ME and ATP5PB and ATP5PD and NSF and ATP5MC1 and ATP5PF) or (ATP5PB and ATP5PD and NSF and ATP5MG and ATP5MF and ATP5PF and ATP5MC2 and ATP5ME) or (ATP5MG and ATP5PF and ATP5PB and ATP5ME and ATP5PD and ATP5MC3 and ATP5MF and NSF) or (ATP5PB and ATP5PD and NSF and ATP5MF and ATP5MG and ATP5ME and ATP5PF and ATP5MC2) or (NSF and ATP5MC1 and ATP5PD and ATP5ME and ATP5PB and ATP5PF and ATP5MF and ATP5MG) or (ATP5MC3 and ATP5PD and NSF and ATP5MF and ATP5MG and ATP5PF and ATP5PB and ATP5ME) or (ATP5ME and ATP5PF and ATP5PB and ATP5MG and ATP5MF and NSF and ATP5MC1 and ATP5PD) or (ATP5MF and NSF and ATP5PD and ATP5MC1 and ATP5ME and ATP5PB and ATP5MG and ATP5PF) or (ATP5MF and NSF and ATP5PF and ATP5PD and ATP5MC3 and ATP5ME and ATP5PB and ATP5MG) or (ATP5MF and NSF and ATP5PF and ATP5PD and ATP5MC2 and ATP5PB and ATP5ME and ATP5MG) or (ATP5PB and ATP5PD and ATP5PF and NSF and ATP5MF and ATP5MG and ATP5MC2 and ATP5ME) or (ATP5MC1 and ATP5PD and NSF and ATP5PF and ATP5MG and ATP5MF and ATP5PB and ATP5ME) or (NSF and ATP5MF and ATP5PD and ATP5ME and ATP5PB and ATP5MC2 and ATP5PF and ATP5MG) or (ATP5ME and ATP5PB and ATP5MG and ATP5MF and ATP5PF and NSF and ATP5PD and ATP5MC1) or (ATP5MC3 and ATP5PB and ATP5PD and NSF and ATP5MF and ATP5MG and ATP5ME and ATP5PF) or (ATP5MF and ATP5MG and ATP5ME and ATP5MC2 and ATP5PD and ATP5PB and NSF and ATP5PF) or (ATP5ME and ATP5MC2 and ATP5MF and ATP5PF and ATP5MG and NSF and ATP5PB and ATP5PD) or (ATP5MF and NSF and ATP5PB and ATP5PD and ATP5MC3 and ATP5PF and ATP5ME and ATP5MG) or (ATP5PF and ATP5PB and ATP5ME and ATP5MG and ATP5MF and NSF and ATP5MC3 and ATP5PD) or (ATP5MC1 and ATP5PD and NSF and ATP5PF and ATP5MF and ATP5MG and ATP5PB and ATP5ME) or (ATP5PB and ATP5PD and NSF and ATP5MF and ATP5MG and ATP5PF and ATP5ME and ATP5MC2) or (ATP5PB and ATP5MC3 and ATP5PD and NSF and ATP5MF and ATP5MG and ATP5ME and ATP5PF) or (ATP5PD and ATP5PB and NSF and ATP5MG and ATP5PF and ATP5MF and ATP5MC2 and ATP5ME) or (ATP5MG and ATP5PB and ATP5ME and ATP5MC1 and ATP5PD and ATP5PF and NSF and ATP5MF) or (ATP5ME and ATP5MG and ATP5PF and ATP5MF and NSF and ATP5MC1 and ATP5PB and ATP5PD) or (ATP5MG and ATP5ME and ATP5MC2 and ATP5PB and ATP5PD and NSF and ATP5PF and ATP5MF) or (ATP5MF and ATP5MG and ATP5MC2 and ATP5ME and ATP5PD and ATP5PB and NSF and ATP5PF) or (ATP5PF and ATP5ME and ATP5MG and ATP5MF and NSF and ATP5MC1 and ATP5PD and ATP5PB) or (ATP5PD and ATP5PB and ATP5MC3 and NSF and ATP5PF and ATP5MF and ATP5MG and ATP5ME) or (ATP5PB and ATP5MC1 and ATP5PD and NSF and ATP5MF and ATP5MG and ATP5PF and ATP5ME) or (ATP5MG and ATP5PF and ATP5ME and ATP5PD and ATP5PB and ATP5MC3 and ATP5MF and NSF) or (ATP5PF and ATP5MG and ATP5ME and ATP5PB and ATP5PD and ATP5MC3 and ATP5MF and NSF) or (ATP5MG and ATP5MF and ATP5PF and ATP5MC2 and ATP5ME and ATP5PD and ATP5PB and NSF) or (ATP5ME and ATP5MG and ATP5MF and ATP5PF and NSF and ATP5PD and ATP5PB and ATP5MC3) or (ATP5MG and ATP5MF and ATP5MC2 and ATP5ME and ATP5PF and ATP5PD and ATP5PB and NSF) or (ATP5MC3 and ATP5PD and ATP5PB and NSF and ATP5PF and ATP5MG and ATP5MF and ATP5ME) or (NSF and ATP5PD and ATP5PB and ATP5MC2 and ATP5PF and ATP5ME and ATP5MF and ATP5MG) or (ATP5ME and ATP5MF and ATP5PF and ATP5MG and NSF and ATP5PB and ATP5MC1 and ATP5PD) or (ATP5PD and NSF and ATP5MG and ATP5MF and ATP5PF and ATP5MC3 and ATP5ME and ATP5PB) or (NSF and ATP5PB and ATP5PD and ATP5ME and ATP5MC2 and ATP5PF and ATP5MF and ATP5MG) or (ATP5MF and NSF and ATP5MC1 and ATP5PB and ATP5PD and ATP5PF and ATP5ME and ATP5MG) or (ATP5ME and ATP5MC2 and ATP5MG and ATP5MF and NSF and ATP5PF and ATP5PB and ATP5PD) or (ATP5ME and ATP5PF and ATP5MF and ATP5MG and ATP5MC1 and NSF and ATP5PD and ATP5PB) or (ATP5MG and ATP5ME and ATP5PF and ATP5PD and ATP5MC3 and ATP5PB and NSF and ATP5MF) or (ATP5PD and ATP5MC3 and NSF and ATP5MG and ATP5MF and ATP5PF and ATP5PB and ATP5ME) or (ATP5MG and ATP5PF and ATP5MF and ATP5MC2 and ATP5ME and ATP5PB and ATP5PD and NSF) or (ATP5ME and ATP5MG and ATP5PF and ATP5MF and NSF and ATP5PD and ATP5MC1 and ATP5PB) or (ATP5MF and ATP5PF and ATP5MG and ATP5ME and ATP5PB and ATP5MC2 and ATP5PD and NSF) or (ATP5PB and ATP5ME and ATP5MC2 and ATP5MF and ATP5PF and ATP5MG and NSF and ATP5PD) or (ATP5PD and ATP5PB and ATP5MF and NSF and ATP5MG and ATP5MC2 and ATP5PF and ATP5ME) or (ATP5PB and ATP5PD and NSF and ATP5MC1 and ATP5MF and ATP5PF and ATP5MG and ATP5ME) or (ATP5ME and ATP5MG and NSF and ATP5PF and ATP5MF and ATP5MC1 and ATP5PD and ATP5PB) or (ATP5MF and ATP5MG and ATP5ME and ATP5PF and ATP5PB and ATP5MC3 and ATP5PD and NSF) or (ATP5PB and ATP5PD and NSF and ATP5MF and ATP5MG and ATP5ME and ATP5PF and ATP5MC2) or (ATP5ME and ATP5PF and ATP5MG and NSF and ATP5MF and ATP5MC3 and ATP5PD and ATP5PB) or (ATP5MG and ATP5MF and ATP5ME and ATP5PF and ATP5PD and ATP5PB and ATP5MC3 and NSF) or (ATP5PB and ATP5PD and ATP5PF and NSF and ATP5MC1 and ATP5MF and ATP5MG and ATP5ME) or (ATP5MF and ATP5MG and ATP5PF and ATP5MC2 and ATP5ME and ATP5PD and ATP5PB and NSF) or (ATP5MF and ATP5MG and ATP5ME and ATP5PF and ATP5PB and ATP5PD and NSF and ATP5MC1) or (ATP5ME and ATP5MC2 and ATP5MF and ATP5MG and NSF and ATP5PF and ATP5PB and ATP5PD) or (ATP5MC2 and ATP5PF and ATP5PB and ATP5ME and ATP5MF and ATP5MG and NSF and ATP5PD) or (ATP5ME and ATP5MG and ATP5MF and ATP5PF and NSF and ATP5PD and ATP5PB and ATP5MC3) or (ATP5PD and ATP5PB and NSF and ATP5MG and ATP5PF and ATP5MF and ATP5MC2 and ATP5ME) or (ATP5ME and ATP5PF and ATP5MC3 and ATP5MG and NSF and ATP5MF and ATP5PB and ATP5PD) or (ATP5PD and ATP5PB and ATP5MF and NSF and ATP5PF and ATP5MG and ATP5MC2 and ATP5ME) or (ATP5MG and ATP5MF and ATP5MC2 and ATP5PF and ATP5PB and ATP5ME and ATP5PD and NSF) or (ATP5ME and ATP5PB and ATP5MC2 and ATP5MF and ATP5MG and NSF and ATP5PF and ATP5PD) or (NSF and ATP5PB and ATP5PD and ATP5MC2 and ATP5ME and ATP5MG and ATP5MF and ATP5PF) or (NSF and ATP5MC1 and ATP5MF and ATP5PF and ATP5PD and ATP5ME and ATP5PB and ATP5MG) or (ATP5PF and NSF and ATP5PD and ATP5MC3 and ATP5PB and ATP5ME and ATP5MG and ATP5MF) or (ATP5MC2 and ATP5ME and ATP5MG and ATP5MF and ATP5PF and NSF and ATP5PB and ATP5PD) or (NSF and ATP5PF and ATP5MC3 and ATP5PB and ATP5PD and ATP5ME and ATP5MF and ATP5MG) or (ATP5PD and NSF and ATP5PF and ATP5MF and ATP5MG and ATP5PB and ATP5ME and ATP5MC3) or (ATP5ME and ATP5PF and ATP5MF and ATP5MG and NSF and ATP5MC1 and ATP5PD and ATP5PB) or (NSF and ATP5PD and ATP5MC2 and ATP5ME and ATP5PB and ATP5MG and ATP5MF and ATP5PF) or (ATP5PF and ATP5MG and ATP5ME and ATP5PB and ATP5MC3 and ATP5PD and ATP5MF and NSF) or (ATP5MC1 and ATP5PD and ATP5PB and ATP5MF and NSF and ATP5PF and ATP5MG and ATP5ME) or (NSF and ATP5PB and ATP5PD and ATP5MC3 and ATP5PF and ATP5ME and ATP5MG and ATP5MF) or (ATP5PD and ATP5MC1 and NSF and ATP5MF and ATP5MG and ATP5PB and ATP5PF and ATP5ME) or (ATP5PB and ATP5PD and NSF and ATP5MF and ATP5MG and ATP5PF and ATP5ME and ATP5MC3) or (ATP5PF and ATP5ME and ATP5MF and ATP5MG and NSF and ATP5PB and ATP5MC3 and ATP5PD) or (ATP5PB and ATP5PD and ATP5MF and NSF and ATP5MG and ATP5PF and ATP5MC3 and ATP5ME) or (NSF and ATP5MC3 and ATP5PD and ATP5ME and ATP5PB and ATP5MF and ATP5PF and ATP5MG) or (ATP5PD and NSF and ATP5PF and ATP5MG and ATP5MF and ATP5MC2 and ATP5PB and ATP5ME) or (ATP5PB and ATP5PD and NSF and ATP5MC1 and ATP5MG and ATP5MF and ATP5ME and ATP5PF) or (NSF and ATP5PB and ATP5PD and ATP5MC3 and ATP5ME and ATP5MF and ATP5PF and ATP5MG) or (ATP5MF and ATP5MG and ATP5MC3 and ATP5PF and ATP5ME and ATP5PD and ATP5PB and NSF) or (ATP5PF and ATP5MG and ATP5PB and ATP5ME and ATP5MC3 and ATP5PD and NSF and ATP5MF) or (ATP5ME and ATP5MF and ATP5MG and ATP5PF and ATP5MC1 and NSF and ATP5PB and ATP5PD) or (ATP5PB and ATP5PD and NSF and ATP5MC1 and ATP5MF and ATP5MG and ATP5ME and ATP5PF) or (ATP5MC3 and ATP5PD and NSF and ATP5PF and ATP5MF and ATP5MG and ATP5ME and ATP5PB) or (ATP5PD and ATP5PB and ATP5PF and ATP5MF and NSF and ATP5MG and ATP5MC2 and ATP5ME) or (ATP5MF and ATP5MG and ATP5ME and ATP5MC2 and ATP5PB and ATP5PD and ATP5PF and NSF) or (ATP5ME and ATP5PB and ATP5MC3 and ATP5MF and ATP5MG and NSF and ATP5PF and ATP5PD) or (ATP5MF and ATP5MG and ATP5PF and ATP5MC3 and ATP5ME and ATP5PB and ATP5PD and NSF) or (ATP5ME and ATP5MF and ATP5MG and ATP5PF and ATP5MC1 and NSF and ATP5PD and ATP5PB) or (ATP5PD and ATP5PB and NSF and ATP5MG and ATP5MF and ATP5MC3 and ATP5PF and ATP5ME) or (ATP5PD and ATP5PB and ATP5PF and ATP5MC1 and NSF and ATP5MG and ATP5MF and ATP5ME) or (ATP5ME and ATP5PF and ATP5MF and ATP5MG and NSF and ATP5PB and ATP5PD and ATP5MC1) or (ATP5PB and ATP5PD and ATP5MC3 and ATP5MF and NSF and ATP5PF and ATP5MG and ATP5ME) or (ATP5ME and ATP5PB and ATP5PF and ATP5MG and ATP5MF and NSF and ATP5PD and ATP5MC1) or (ATP5PF and ATP5PB and ATP5ME and ATP5MF and ATP5MG and NSF and ATP5MC1 and ATP5PD) or (ATP5ME and ATP5PF and ATP5MG and ATP5MF and NSF and ATP5PB and ATP5PD and ATP5MC3) or (ATP5ME and ATP5PF and ATP5MF and ATP5MG and NSF and ATP5MC3 and ATP5PB and ATP5PD) or (ATP5PD and ATP5PB and ATP5MC3 and NSF and ATP5MG and ATP5PF and ATP5MF and ATP5ME) or (ATP5MC1 and ATP5PD and NSF and ATP5MF and ATP5MG and ATP5PF and ATP5PB and ATP5ME) or (NSF and ATP5PF and ATP5MC1 and ATP5PB and ATP5PD and ATP5ME and ATP5MF and ATP5MG) or (ATP5ME and ATP5PB and ATP5MG and ATP5PF and NSF and ATP5MC1 and ATP5MF and ATP5PD) or (ATP5PF and ATP5ME and ATP5MG and ATP5MF and NSF and ATP5MC1 and ATP5PD and ATP5PB) or (ATP5MG and ATP5MF and ATP5PB and ATP5ME and ATP5MC2 and ATP5PD and NSF and ATP5PF) or (ATP5ME and ATP5PB and ATP5MF and ATP5PF and ATP5MG and NSF and ATP5PD and ATP5MC3) or (NSF and ATP5PD and ATP5ME and ATP5PB and ATP5MC2 and ATP5MF and ATP5PF and ATP5MG) or (ATP5MG and ATP5PF and ATP5MC2 and ATP5ME and ATP5PB and ATP5PD and ATP5MF and NSF) or (ATP5ME and ATP5MF and ATP5MG and ATP5PF and NSF and ATP5MC1 and ATP5PB and ATP5PD) or (ATP5MF and ATP5PF and ATP5MG and ATP5ME and ATP5PB and ATP5PD and ATP5MC1 and NSF) or (ATP5MG and ATP5PF and ATP5MC2 and ATP5ME and ATP5PD and ATP5PB and ATP5MF and NSF) or (ATP5PB and ATP5PD and NSF and ATP5MF and ATP5PF and ATP5MG and ATP5MC2 and ATP5ME) or (NSF and ATP5PD and ATP5PB and ATP5MC2 and ATP5PF and ATP5ME and ATP5MG and ATP5MF) or (NSF and ATP5PF and ATP5PB and ATP5PD and ATP5ME and ATP5MC2 and ATP5MF and ATP5MG) or (ATP5MF and ATP5MG and ATP5ME and ATP5PF and ATP5PB and ATP5MC2 and ATP5PD and NSF) or (ATP5PD and NSF and ATP5PF and ATP5MG and ATP5MF and ATP5ME and ATP5PB and ATP5MC3) or (ATP5MC2 and ATP5ME and ATP5PB and ATP5PF and ATP5MG and ATP5MF and NSF and ATP5PD) or (ATP5PB and ATP5PD and ATP5MC1 and NSF and ATP5PF and ATP5MF and ATP5MG and ATP5ME) or (ATP5PB and ATP5ME and ATP5MC2 and ATP5PF and ATP5MG and NSF and ATP5MF and ATP5PD) or (ATP5ME and ATP5PF and ATP5MG and ATP5MF and NSF and ATP5MC3 and ATP5PD and ATP5PB) or (ATP5PD and ATP5MF and NSF and ATP5MG and ATP5MC2 and ATP5ME and ATP5PB and ATP5PF) or (ATP5PF and ATP5MG and ATP5ME and ATP5PD and ATP5PB and ATP5MF and NSF and ATP5MC1) or (ATP5ME and ATP5PB and ATP5PF and ATP5MG and ATP5MF and NSF and ATP5PD and ATP5MC3) or (ATP5MF and ATP5PF and ATP5MG and ATP5ME and ATP5PB and ATP5MC3 and ATP5PD and NSF) or (NSF and ATP5MC3 and ATP5PD and ATP5ME and ATP5PB and ATP5MF and ATP5MG and ATP5PF) or (ATP5MC2 and ATP5PF and ATP5PB and ATP5ME and ATP5MG and ATP5MF and NSF and ATP5PD) or (ATP5MC2 and ATP5PF and ATP5ME and ATP5MF and ATP5MG and NSF and ATP5PB and ATP5PD) or (ATP5PD and ATP5PB and ATP5MC1 and NSF and ATP5PF and ATP5MF and ATP5MG and ATP5ME) or (ATP5MC3 and ATP5PD and ATP5PB and NSF and ATP5PF and ATP5MF and ATP5MG and ATP5ME) or (ATP5MC3 and ATP5PF and ATP5ME and ATP5MG and ATP5MF and NSF and ATP5PB and ATP5PD) or (ATP5ME and ATP5MG and ATP5MF and NSF and

Subsystem: Oxidative Phosphorylation